Drug metabolism in Streptococcus parauberis NCFD 2020
Subsystem of AGORA2 Streptococcus parauberis NCFD 2020, a genome-scale metabolic model of Streptococcus parauberis NCFD 2020, version 2.01. It holds 5 reactions and 4 genes.

1. Glycerone Phosphate Phosphohydrolase (Fostamatinib)
   O2 [extracellular space] + R788 (Fostamatinib) [extracellular space] -> CO2 [extracellular space] + H+ [cytosol] + phosphate [cytosol] + R406 [extracellular space]
   Genes: 873447.3.1777.peg

2. Chloramphenicol Microbiota nitroreduction
   Chloramphenicol + H+ + NADPH <-> H2O + NADP+ + Nitrosochloramphenicol  (cytosol)
   Genes: 873447.3.66.peg or 873447.3.759.peg

3. Clonazepam Microbiota nitroreduction
   Clonazepam + 3 H+ + 3 NADPH <-> 7-Aminoclonazepam + 2 H2O + 3 NADP+  (cytosol)
   Genes: 873447.3.66.peg or 873447.3.759.peg

4. Cytidine Deaminase (Gemcitabine)
   Gemcitabine + H2O + H+ -> 2,2-Difluorodeoxyuridine + Ammonium  (cytosol)
   Genes: 873447.3.610.peg

5. Nitrazepam Microbiota nitroreduction
   3 H+ + 3 NADPH + Nitrazepam, Benzalin, Neozepam <-> 7-Amino Nitrozepam + 2 H2O + 3 NADP+  (cytosol)
   Genes: 873447.3.66.peg or 873447.3.759.peg